AGORA2 Clostridioides difficile 6503: Tyrosine metabolism
Organism: Clostridioides difficile 6503
12 reactions and 49 genes.

1. 3, 4-Dihydroxyphenylethyleneglycol:NAD+ Oxidoreductase, EC 1.1.1.1
   3,4-Dihydroxymandelaldehyde + H+ + NADH ⇌ 3,4-Dihydroxyphenylethyleneglycol + NAD+  (cytosol)
   Genes: CDF6503_RS0116295 or CDF6503_RS0107810 or CDF6503_RS0108615 or WP_038811975.1 or WP_038811396.1 or CDF6503_RS0109735 or CDF6503_RS0116670 or WP_038811860.1
   Rhea 31150; KEGG R04880; MetaNetX MNXR94833

2. 2,4-dihydroxyhept-2-ene-1,7-dioic acid aldolase, EC 4.1.2.52
   2,4-Dihydroxyhept-2-enedioate → Pyruvate + Succinic semialdehyde  (cytosol)
   Genes: WP_038810254.1
   MetaNetX MNXR59271

3. Arogenate dehydrogenase (NAD+), EC 1.3.1.43
   L-Arogenate + NAD+ ⇌ CO2 + NADH + L-tyrosine  (cytosol)
   Genes: 691160.5.3219_24.peg
   MetaNetX MNXR7251

4. 2-iminoacetate synthase
   S-Adenosyl-L-methionine + NADPH + L-tyrosine ⇌ 5-Deoxyadenosine + H+ + Iminoglycine + L-methionine + NADP+ + p-Cresol  (cytosol)
   Genes: 691160.5.2270.peg or 691160.5.2466.peg

5. Tyrosine Transaminase, EC 2.6.1.1, 2.6.1.5, 2.6.1.57, 2.6.1.9
   2-Oxoglutarate + L-tyrosine ⇌ 3-(4-hydroxyphenyl)pyruvate + L-glutamate  (cytosol)
   Genes: 691160.5.1354_20.peg or 691160.5.1746_16_21.peg or 691160.5.1746_16_21.peg or 691160.5.1825_21.peg or 691160.5.2322_16_21.peg or 691160.5.2322_16_21.peg or 691160.5.2713_21.peg or 691160.5.2893_21.peg or 691160.5.3142_21.peg or 691160.5.347_20.peg or 691160.5.366_21.peg or 691160.5.45_21.peg or 691160.5.594_21.peg or 691160.5.728_21.peg
   KEGG R00734; MetaNetX MNXR105000

6. indolepyruvate ferredoxin oxidoreductase (hydroxyphenylpyvurate), EC 1.2.7.8
   3-(4-hydroxyphenyl)pyruvate + CoA + Oxidized ferredoxin + H+ ⇌ CO2 + Reduced ferredoxin + 4-Hydroxyphenylacetyl-CoA  (cytosol)

7. phenylacetate-CoA ligase (hydroxyphenylacetate), EC 6.2.1.-
   4-hydroxyphenylacetate + ATP + CoA ⇌ AMP + 4-Hydroxyphenylacetyl-CoA + Diphosphate  (cytosol)

8. 3-Maleylpyruvate cis-trans-isomerase
   Maleylpyruvate ⇌ 3-Fumarylpyruvate  (cytosol)
   Genes: WP_038811777.1 or WP_038810944.1 or WP_022617585.1

9. prephenate dehydrogenase, EC 1.3.1.12
   NAD+ + Prephenate → 3-(4-hydroxyphenyl)pyruvate + CO2 + NADH  (cytosol)
   Genes: 691160.5.3219_24.peg
   MetaNetX MNXR4402

10. ATP:[protein]-L-tyrosine O-phosphotransferase (receptor-type)
   ATP + H+ + Protein tyrosine ⇌ Protein Tyrosine Phosphate + ADP  (cytosol)
   Genes: WP_038809867.1 or WP_085051503.1 or WP_038811102.1 or WP_038811484.1 or WP_038811957.1 or KNZ77_RS12020 or WP_077704903.1 or KNZ77_RS00050 or WP_038811193.1 or WP_038810168.1 or WP_038810690.1 or WP_077704627.1 or WP_038811097.1 or WP_038809762.1 or WP_038810962.1 or WP_038811587.1 or WP_038811454.1 or WP_038810608.1

11. Catechol O-Methyltransferase, EC 2.1.1.6
   S-Adenosyl-L-methionine + Tyramine → N-methyltyraminium + S-Adenosyl-L-homocysteine + H+  (cytosol)
   Genes: CDF6503_RS0103595
   MetaNetX MNXR7608

12. Aldehyde Oxidase Tyrosine Metabolism, EC 1.2.3.1
   2,5-dihydroxybenzoate + Hydrogen peroxide + H+ ⇌ Gentisate aldehyde + H2O + O2  (cytosol)
   Genes: WP_038811509.1 or WP_038810744.1 or WP_038810747.1